A KEGG organism pathway
Organism: Rhodopseudomonas palustris DX-1 (Prokaryotes > Bacteria > Alphaproteobacteria > Rhodopseudomonas)
Genes are placed on KEGG's reference pathway by orthology. The organism may not use every step.
Only part of this genome's gene assignments is listed here.

[Genes]
- Rpdx1_0541: preprotein translocase, SecA subunit [K03070; EC 7.4.2.8]
- Rpdx1_0390: signal recognition particle protein [K03106; EC 3.6.5.4]
- Rpdx1_0568: TRAG family protein [K03205; EC 7.4.2.8]
- Rpdx1_0844: TRAG family protein [K03205; EC 7.4.2.8]
- Rpdx1_0907: TRAG family protein [K03205; EC 7.4.2.8]
- Rpdx1_3296: TRAG family protein [K03205; EC 7.4.2.8]

This pathway is Bacterial secretion system - Rhodopseudomonas palustris DX-1.
KEGG pathway rpx03070
Class: Environmental Information Processing > Membrane transport
